One subsystem of AGORA2 Streptococcus agalactiae STIR CD 14, a genome-scale metabolic model of Streptococcus agalactiae STIR CD 14, version 2.01: 29 reactions and 28 genes.

1. 4-amino-4-deoxychorismate synthase, EC 2.6.1.85
   chorismate + L-glutamine → 4-amino-4-deoxychorismate + L-glutamate  (cytosol)
   Genes: 1154848.3.1364_21.peg or 1154848.3.1838_22.peg

2. 4-aminobenzoate synthase, EC 4.1.3.38
   4-amino-4-deoxychorismate → 4-Aminobenzoate + H+ + Pyruvate  (cytosol)
   Genes: 1154848.3.1838_22.peg

3. dihydropteroate synthase, EC 2.5.1.15
   2-Amino-4-hydroxy-6-hydroxymethyl-7,8-dihydropteridine + 4-Aminobenzoate → Dihydropteroate + H2O  (cytosol)
   Genes: (SAG0124_RS120235 or folP) or aroA

4. dihydrofolate synthase, EC 6.3.2.12
   ATP + Dihydropteroate + L-glutamate → ADP + 7,8-Dihydrofolate + H+ + phosphate  (cytosol)
   Genes: 1154848.3.180_11_19.peg

5. dihydrofolate reductase, EC 1.5.1.3
   7,8-Dihydrofolate + NADP+ ⇌ Folate + NADPH  (cytosol)
   Genes: WP_000358401.1 or SAG0124_RS114800 or WP_017647819.1

6. Dihydrofolate Reductase, EC 1.5.1.3
   7,8-Dihydrofolate + H+ + NADPH ⇌ NADP+ + 5,6,7,8-Tetrahydrofolate  (cytosol)
   Genes: 1154848.3.1297_12.peg

7. 5-Formyltetrahydrofolate:L-glutamate N-formiminotransferase
   5-formyltetrahydrofolate(2-) + L-glutamate ⇌ H+ + N-Formyl-L-glutamate + 5,6,7,8-Tetrahydrofolate  (cytosol)
   Genes: fmt or SAG0124_RS119160

8. TetrahydrofolateL-glutamate gamma-ligase (ADP-forming), EC 6.3.2.17
   ATP + L-glutamate + 5,6,7,8-Tetrahydrofolate → ADP + H+ + phosphate + Tetrahydrofolyl-[Glu](2)  (cytosol)
   Genes: 1154848.3.180_11_19.peg

9. Formate-Tetrahydrofolate Ligase, EC 6.3.2.17
   ATP + Formate + 5,6,7,8-Tetrahydrofolate → 10-Formyltetrahydrofolate + ADP + phosphate  (cytosol)
   Genes: WP_000845309.1 or SAG0124_RS120515

10. Folylpolyglutamate Synthetase (10Fthf), EC 6.3.2.17
   10-Formyltetrahydrofolate + ATP + 4 L-glutamate → 10-formyltetrahydrofolate-[Glu](5) + ADP + 3 H2O + H+ + phosphate  (cytosol)
   Genes: (SAG0124_RS120225 or WP_000222122.1) and SAG0124_RS120225

11. Methenyltetrahydrofolate Cyclohydrolase, EC 3.5.4.9
   H2O + 5,10-Methenyltetrahydrofolate ⇌ 10-Formyltetrahydrofolate + H+  (cytosol)
   Genes: (WP_000845309.1 or SAG0124_RS120515) or (SAG0124_RS114355 and SAG0124_RS114355)

12. Glutamate formiminotransferase (EC 2.1.2.5) @ Glutamate formyltransferase
   5-Formiminotetrahydrofolate + L-glutamate ⇌ N-Formimidoyl-L-glutamate + H+ + 5,6,7,8-Tetrahydrofolate  (cytosol)
   Genes: SAG0124_RS119160 or fmt

13. Glycine Cleavage System, EC 2.1.2.10
   Glycine + NAD+ + 5,6,7,8-Tetrahydrofolate → CO2 + 5,10-Methylenetetrahydrofolate + NADH + Ammonium  (cytosol)
   Genes: WP_000685111.1 or SAG0124_RS116535

14. methylenetetrahydrofolate reductase NADPH2, EC 1.5.1.20
   5-Methyltetrahydrofolate + NADP+ ⇌ 2 H+ + 5,10-Methylenetetrahydrofolate + NADPH  (cytosol)
   Genes: SAG0124_RS117090

15. Methylenetetrahydrofolate Dehydrogenase (NADP), EC 1.5.1.5
   5,10-Methylenetetrahydrofolate + NADP+ ⇌ 5,10-Methenyltetrahydrofolate + NADPH  (cytosol)
   Genes: SAG0124_RS114355 and SAG0124_RS114355

16. aminomethyltransferase
   5-formyltetrahydrofolate(2-) + H+ ⇌ H2O + 5,10-Methenyltetrahydrofolate  (cytosol)
   Genes: WP_000685111.1 or SAG0124_RS116535

17. rxn03005
   N2-Formyl-N1-(5-phospho-D-ribosyl)glycinamide + 2 H+ + 5,6,7,8-Tetrahydrofolate ⇌ N1-(5-Phospho-D-ribosyl)glycinamide + H2O + 5,10-Methenyltetrahydrofolate  (cytosol)
   Genes: SAG0124_RS116535 or WP_000685111.1

18. dihydropteroate synthase, EC 2.5.1.15
   2-Amino-4-hydroxy-6-hydroxymethyl-7,8-dihydropteridine diphosphate + 4-Aminobenzoate → Dihydropteroate + Diphosphate  (cytosol)
   Genes: 1154848.3.178.peg

19. alkaline phosphatase (Dihydroneopterin), EC 3.1.3.1
   7,8-dihydroneopterin 3-triphosphate(4-) + 3 H2O → Dihydroneopterin + 2 H+ + 3 phosphate  (cytosol)
   Genes: QOR44_RS06790

20. dihydroneopterin aldolase, EC 4.1.2.25
   Dihydroneopterin → 2-Amino-4-hydroxy-6-hydroxymethyl-7,8-dihydropteridine + glycolaldehyde  (cytosol)
   Genes: 1154848.3.177_7.peg

21. 2-amino-4-hydroxy-6-hydroxymethyldihydropteridine diphosphokinase, EC 2.7.6.3
   2-Amino-4-hydroxy-6-hydroxymethyl-7,8-dihydropteridine + ATP → 2-Amino-4-hydroxy-6-hydroxymethyl-7,8-dihydropteridine diphosphate + AMP + H+  (cytosol)
   Genes: 1154848.3.176.peg

22. Meso-diaminopimelate D-dehydrogenase, EC 1.4.1.16
   meso-2,6-Diaminoheptanedioate + H2O + NADP+ ⇌ H+ + L-2-Amino-6-oxopimelate + NADPH + Ammonium  (cytosol)
   Genes: WP_017647818.1

23. Dihydroneopterin triphosphate pyrophosphatase, EC 3.6.1.-
   7,8-dihydroneopterin 3-triphosphate(4-) + H2O → Dihydroneopterin monophosphate + H+ + Diphosphate  (cytosol)

24. Dihydroneopterin monophosphate dephosphorylase, EC 3.6.1.-
   Dihydroneopterin monophosphate + H2O → Dihydroneopterin + phosphate  (cytosol)

25. 5-Formethyltetrahydrofolate Cyclo-Ligase, EC 6.3.3.2
   5-formyltetrahydrofolate(2-) + ATP → ADP + 5,10-Methenyltetrahydrofolate + phosphate  (cytosol)
   Genes: WP_000412413.1 or SAG0124_RS118605

26. GTP 7, 8-8, 9-Dihydrolase, EC 3.5.4.16
   GTP + H2O → Formamidopyrimidine nucleoside triphosphate  (cytosol)
   Genes: SAG0124_RS120230

27. Formamidopyrimidine Nucleoside Triphosphate 7, 8-8, 9-Dihydrolase, EC 3.5.4.16
   Formamidopyrimidine nucleoside triphosphate + H2O → 2,5-Diaminopyrimidine nucleoside triphosphate + Formate + H+  (cytosol)
   Genes: SAG0124_RS120230

28. GTP 7, 8-8, 9-Dihydrolase, EC 3.5.4.16
   2,5-Diaminopyrimidine nucleoside triphosphate → 2,5-Diamino-6-(5-triphosphoryl-3,4-trihydroxy-2-oxopentyl)- amino-4-oxopyrimidine  (cytosol)
   Genes: SAG0124_RS120230

29. 2-Amino-4-Hydroxy-6- (Erythro-1, 2, 3-Trihydroxypropyl) Dihydropteridine Triphosphate 7, 8-8, 9-Dihydrolase, EC 3.5.4.16
   7,8-dihydroneopterin 3-triphosphate(4-) + H2O → 2,5-Diamino-6-(5-triphosphoryl-3,4-trihydroxy-2-oxopentyl)- amino-4-oxopyrimidine  (cytosol)
   Genes: SAG0124_RS120230

Subsystem: Folate metabolism